starting_model (opencobra/cobratoolbox): N-Glycan Biosynthesis
Organism: Homo sapiens
108 reactions and 36 genes.

1. Trans,trans,cis-geranylgeranyl diphosphate synthase (FT), EC 2.5.1.-
   Isopentenyl diphosphate + Farnesyl diphosphate => Diphosphate + trans,trans,cis-Geranylgeranyl diphosphate  (cytosol)

2. Geranylgeranyltransferase (liver) (GGT_L)
   17.6 Isopentenyl diphosphate + trans,trans,cis-Geranylgeranyl diphosphate => H+ + 17.6 Diphosphate + 0.1 Dehydrodolichol diphosphate, human liver homolog  (cytosol)

3. Dehydrodolichol diphosphate phosphatase (liver) (DEDOLP1_L)
   H2O + 0.1 Dehydrodolichol diphosphate, human liver homolog => H+ + phosphate + 0.1 Dehydrodolichol phosphate, human liver homolog  (cytosol)

4. Dehydrodolichol phosphate phosphatase (liver) (DEDOLP2_L)
   H2O + 0.1 Dehydrodolichol phosphate, human liver homolog => phosphate + 0.1 Dehydrodolichol, human liver homolog  (cytosol)

5. Dehydrodolichol reductase (liver) (DEDOLR_L)
   H+ + NADPH + 0.1 Dehydrodolichol, human liver homolog => NADP+ + 0.1 Dolichol, human liver homolog  (cytosol)

6. Dolichol diffusion, human (liver) (DOLICHOL_Lter)
   0.1 Dolichol, human liver homolog [endoplasmic reticulum] <=> 0.1 Dolichol, human liver homolog [cytosol]

7. Dolichol kinase, human (liver) (DOLK_L)
   CTP + 0.1 Dolichol, human liver homolog => H+ + CDP + 0.1 dolichyl phosphate(2-)  (cytosol)

8. Dolichyl-phosphate D-mannosyltransferase (liver) (DOLPMT_L)
   GDP-D-mannose + 0.1 dolichyl phosphate(2-) => GDP + 0.1 Dolichyl phosphate D-mannose, human liver homolog  (cytosol)
   Genes: (DPM3 and DPM2 and DPM1) or (DPM2 and DPM3 and DPM1) or (DPM2 and DPM3 and DPM1) or (DPM3 and DPM2 and DPM1)

9. Dolichol-phosphate mannose flippase (liver) (DOLMANP_Lter)
   0.1 Dolichyl phosphate D-mannose, human liver homolog [cytosol] => 0.1 Dolichyl phosphate D-mannose, human liver homolog [endoplasmic reticulum]

10. Dolichyl-phosphate-mannose-glycolipid alpha-mannosyltransferase (liver) (DOLPMT1_Ler)
   0.1 Dolichyl phosphate D-mannose, human liver homolog + 0.1 (alpha-D-Mannosyl)4-beta-D-mannosyl-diacetylchitobiosyldiphosphodolichol, human liver homolog => H+ + 0.1 dolichyl phosphate(2-) + 0.1 (alpha-D-Mannosyl)5-beta-D-mannosyl-diacetylchitobiosyldiphosphodolichol, human liver homolog  (endoplasmic reticulum)
   Genes: (ALG3) or (ALG3) or (ALG3) or (ALG3)

11. Dolichol-phosphate phosphohydrolase, human (liver) (DOLPH_Ler)
   H2O + 0.1 dolichyl phosphate(2-) => phosphate + 0.1 Dolichol, human liver homolog  (endoplasmic reticulum)

12. Dolichol phosphate flippase (liver) (DOLP_Lter)
   0.1 dolichyl phosphate(2-) [endoplasmic reticulum] => 0.1 dolichyl phosphate(2-) [cytosol]

13. UDP-GlcNAc:dolichol-phosphate GlcNAc phosphotransferase (liver) (GLCNACPT_L)
   0.1 dolichyl phosphate(2-) + UDP-N-acetyl-D-glucosamine => 0.1 N-Acetyl-D-glucosaminyldiphosphodolichol, human liver homolog + UMP  (cytosol)
   Genes: (DPAGT1) or (DPAGT1)

14. UDP-GlcNAc:N-acetyl-D-glucosaminyl diphosphodolichol N-acetyl-D-glucosaminyltransferase (liver) (GLCNACT_L)
   UDP-N-acetyl-D-glucosamine + 0.1 N-Acetyl-D-glucosaminyldiphosphodolichol, human liver homolog => H+ + UDP + 0.1 N,N-Diacetylchitobiosyldiphosphodolichol, human liver homolog  (cytosol)

15. GDPmannose:chitobiosyldiphosphodolichol beta-D-mannosyltransferase (liver) (BDMT_L)
   0.1 N,N-Diacetylchitobiosyldiphosphodolichol, human liver homolog + GDP-D-mannose => H+ + GDP + 0.1 beta-D-Mannosyldiacetylchitobiosyldiphosphodolichol, human liver homolog  (cytosol)
   Genes: ALG1

16. Glycolipid 1,3-alpha-D-mannosyltransferase (liver) (G13MT_L)
   GDP-D-mannose + 0.1 beta-D-Mannosyldiacetylchitobiosyldiphosphodolichol, human liver homolog => H+ + GDP + 0.1 alpha-D-mannosyl-beta-D-mannosyl-diacylchitobiosyldiphosphodolichol, human liver homolog  (cytosol)
   Genes: (ALG2) or (ALG2)

17. Glycolipid 1,6-alpha-D-mannosyltransferase (liver) (G16MT_L)
   GDP-D-mannose + 0.1 alpha-D-mannosyl-beta-D-mannosyl-diacylchitobiosyldiphosphodolichol, human liver homolog => H+ + GDP + 0.1 (alpha-D-mannosyl)2-beta-D-mannosyl-diacetylchitobiosyldiphosphodolichol, human liver homolog  (cytosol)

18. Glycolipid 1,2-alpha-D-mannosyltransferase (liver) (G12MT1_L)
   GDP-D-mannose + 0.1 (alpha-D-mannosyl)2-beta-D-mannosyl-diacetylchitobiosyldiphosphodolichol, human liver homolog => H+ + GDP + 0.1 (alpha-D-mannosyl)3-beta-D-mannosyl-diacetylchitodiphosphodolichol, human liver homolog  (cytosol)

19. Glycolipid 1,2-alpha-D-mannosyltransferase (liver) (G12MT2_L)
   GDP-D-mannose + 0.1 (alpha-D-mannosyl)3-beta-D-mannosyl-diacetylchitodiphosphodolichol, human liver homolog => H+ + GDP + 0.1 (alpha-D-Mannosyl)4-beta-D-mannosyl-diacetylchitobiosyldiphosphodolichol, human liver homolog  (cytosol)

20. M4mpdol flippase (M4MPDOL_Lter)
   (alpha-D-Mannosyl)4-beta-D-mannosyl-diacetylchitobiosyldiphosphodolichol, human liver homolog [cytosol] => (alpha-D-Mannosyl)4-beta-D-mannosyl-diacetylchitobiosyldiphosphodolichol, human liver homolog [endoplasmic reticulum]

21. UDPglucose:dolichyl-phosphate beta-D-glucosyltransferase (liver) (UDPDOLPT_L)
   0.1 dolichyl phosphate(2-) + UDPglucose => UDP + 0.1 Dolichyl beta-D-glucosyl phosphate, human liver homolog  (cytosol)
   Genes: ALG5

22. Dolichyl beta-D-glucosyl phosphate flippase (liver) (DOLGLCP_Lter)
   0.1 Dolichyl beta-D-glucosyl phosphate, human liver homolog [cytosol] => 0.1 Dolichyl beta-D-glucosyl phosphate, human liver homolog [endoplasmic reticulum]

23. Dolichyl-beta-D-glucosyl-phosphate dolichylphosphohydrolase (liver) (DOLGPP_Ler)
   H2O + 0.1 Dolichyl beta-D-glucosyl phosphate, human liver homolog => H+ + 0.1 dolichyl phosphate(2-) + D-glucose  (endoplasmic reticulum)

24. Dolichyl-phosphate-glucose-glycolipid alpha-glucosyltransferase (liver) (DOLPGT1_Ler)
   0.1 Dolichyl beta-D-glucosyl phosphate, human liver homolog + 0.1 (alpha-D-Mannosyl)8-beta-D-mannosyl-diacetylchitobiosyldiphosphodolichol, human liver homolog => H+ + 0.1 dolichyl phosphate(2-) + 0.1 alpha-D-Glucosyl-(alpha-D-mannosyl)8-beta-D-mannosyl-diacetylchitobiosyldiphosphodolichol, human liver homolog  (endoplasmic reticulum)
   Genes: ALG6

25. Dolichyl-phosphate-glucose-glycolipid alpha-glucosyltransferase (liver) (DOLPGT2_Ler)
   0.1 Dolichyl beta-D-glucosyl phosphate, human liver homolog + 0.1 alpha-D-Glucosyl-(alpha-D-mannosyl)8-beta-D-mannosyl-diacetylchitobiosyldiphosphodolichol, human liver homolog => H+ + 0.1 dolichyl phosphate(2-) + 0.1 (alpha-D-Glucosyl)2-(alpha-D-mannosyl)8-beta-D-mannosyl-diacetylchitobiosyldiphosphodolichol, human liver homolog  (endoplasmic reticulum)
   Genes: (ALG8) or (ALG8) or (ALG8)

26. Dolichyl-phosphate-glucose-glycolipid alpha-glucosyltransferase (liver) (DOLPGT3_Ler)
   0.1 Dolichyl beta-D-glucosyl phosphate, human liver homolog + 0.1 (alpha-D-Glucosyl)2-(alpha-D-mannosyl)8-beta-D-mannosyl-diacetylchitobiosyldiphosphodolichol, human liver homolog => H+ + 0.1 dolichyl phosphate(2-) + 0.1 (alpha-D-Glucosyl)3-(alpha-D-mannosyl)8-beta-D-mannosyl-diacetylchitobiosyldiphosphodolichol, human liver homolog  (endoplasmic reticulum)
   Genes: ALG10

27. Dolichyl-diphosphooligosaccharide:protein-L-asparagine oligopolysaccharidotransferase (liver) (DOLASNT_Ler)
   protein-linked asparagine residue (N-glycosylation site) + 0.1 (alpha-D-Glucosyl)3-(alpha-D-mannosyl)8-beta-D-mannosyl-diacetylchitobiosyldiphosphodolichol, human liver homolog => H+ + 0.1 Dolichol diphosphate, human liver homolog + (alpha-D-Glucosyl)3-(alpha-D-mannosyl)8-beta-D-mannosyl-diacetylchitobiosyl-L-asparagine (protein)  (endoplasmic reticulum)
   Genes: RPN2 and DDOST and RPN1 and DAD1

28. Dolichyl-diphosphate phosphohydrolase, human (liver) (DOLDPP_Ler)
   H2O + 0.1 Dolichol diphosphate, human liver homolog => H+ + 0.1 dolichyl phosphate(2-) + phosphate  (endoplasmic reticulum)
   Genes: DOLPP1

29. G3m8masn transport from endoplasmic reticulum to Golgi apparatus (G3M8MASNterg)
   (alpha-D-Glucosyl)3-(alpha-D-mannosyl)8-beta-D-mannosyl-diacetylchitobiosyl-L-asparagine (protein) [endoplasmic reticulum] => (alpha-D-Glucosyl)3-(alpha-D-mannosyl)8-beta-D-mannosyl-diacetylchitobiosyl-L-asparagine (protein) [Golgi apparatus]

30. Endomannosidase (glc3man-producing), Golgi apparatus (ENMAN3g)
   H2O + (alpha-D-Glucosyl)3-(alpha-D-mannosyl)8-beta-D-mannosyl-diacetylchitobiosyl-L-asparagine (protein) => (alpha-D-mannosyl)7-beta-D-mannosyl-diacetylchitobiosyl-L-asparagine, isoform A (protein) + glucose-1,2-(2)[glucose-1,3]-mannose oligosaccharide  (Golgi apparatus)

31. Mannosyl-oligosaccharide 1,2-alpha-mannosidase, Golgi apparatus (MM7Ag)
   H2O + (alpha-D-mannosyl)7-beta-D-mannosyl-diacetylchitobiosyl-L-asparagine, isoform A (protein) => D-Mannose + (alpha-D-mannosyl)6-beta-D-mannosyl-diacetylchitobiosyl-L-asparagine (protein)  (Golgi apparatus)
   Genes: MAN1C1

32. Mannosyl-oligosaccharide 1,2-alpha-mannosidase, Golgi apparatus (MM6ag)
   H2O + (alpha-D-mannosyl)6-beta-D-mannosyl-diacetylchitobiosyl-L-asparagine (protein) => D-Mannose + (alpha-D-mannosyl)5-beta-D-mannosyl-diacetylchitobiosyl-L-asparagine (protein)  (Golgi apparatus)
   Genes: MAN1C1

33. Mannosyl-oligosaccharide 1,2-alpha-mannosidase, Golgi apparatus (MM5ag)
   H2O + (alpha-D-mannosyl)5-beta-D-mannosyl-diacetylchitobiosyl-L-asparagine (protein) => D-Mannose + (alpha-D-mannosyl)4-beta-D-mannosyl-diacetylchitobiosyl-L-asparagine (protein)  (Golgi apparatus)
   Genes: (MAN1A1) or (MAN1C1) or (MAN1A2)

34. Alpha-1,3-mannosyl-glycoprotein 2-beta-N-acetylglucosaminyltransferase (M13N2Tg)
   UDP-N-acetyl-D-glucosamine + (alpha-D-mannosyl)4-beta-D-mannosyl-diacetylchitobiosyl-L-asparagine (protein) => H+ + UDP + (N-acetyl-D-glucosaminyl-(alpha-D-mannosyl)4-beta-D-mannosyl-diacetylchitobiosyl)-L-asparagine (protein)  (Golgi apparatus)
   Genes: MGAT1

35. Mannosyl-oligosaccharide 1,3-1,6-alpha-mannosidase (M1316Mg)
   2 H2O + (N-acetyl-D-glucosaminyl-(alpha-D-mannosyl)4-beta-D-mannosyl-diacetylchitobiosyl)-L-asparagine (protein) => 2 D-Mannose + (N-acetyl-D-glucosaminyl-(alpha-D-mannosyl)2-beta-D-mannosyl-diacetylchitobiosyl)-L-asparagine (protein)  (Golgi apparatus)
   Genes: (MAN2A1) or (MAN2A2)

36. Alpha-1,6-mannosyl-glycoprotein 2-beta-N-acetylglucosaminyltransferase (M16NTg)
   UDP-N-acetyl-D-glucosamine + (N-acetyl-D-glucosaminyl-(alpha-D-mannosyl)2-beta-D-mannosyl-diacetylchitobiosyl)-L-asparagine (protein) => H+ + UDP + ((N-acetyl-D-glucosaminyl)2-(alpha-D-mannosyl)2-beta-D-mannosyl-diacetylchitobiosyl)-L-asparagine (protein)  (Golgi apparatus)
   Genes: MGAT2

37. Glycoprotein 6-alpha-L-fucosyltransferase (F6Tg)
   GDP-L-fucose + ((N-acetyl-D-glucosaminyl)2-(alpha-D-mannosyl)2-beta-D-mannosyl-diacetylchitobiosyl)-L-asparagine (protein) => H+ + N4-{N-Acetyl-beta-D-glucosaminyl-(1,2)-alpha-D-mannosyl-(1,3)-[N-acetyl-beta-D-glucosaminyl-(1,2)-alpha-D-mannosyl-(1,6)]-beta-D-mannosyl-(1,4)-N-acetyl-beta-D-glucosaminyl-(1,4)-[alpha-L-fucosyl-(1,6)]-N-acetyl-beta-D-glucosaminyl}asparagine + GDP  (Golgi apparatus)
   Genes: (FUT8) or (FUT8) or (FUT8) or (FUT8) or (FUT8)

38. Beta-N-acetylglucosaminylglycopeptide beta-1,4-galactosyltransferase (G14Tg)
   2 UDPgalactose + N4-{N-Acetyl-beta-D-glucosaminyl-(1,2)-alpha-D-mannosyl-(1,3)-[N-acetyl-beta-D-glucosaminyl-(1,2)-alpha-D-mannosyl-(1,6)]-beta-D-mannosyl-(1,4)-N-acetyl-beta-D-glucosaminyl-(1,4)-[alpha-L-fucosyl-(1,6)]-N-acetyl-beta-D-glucosaminyl}asparagine => 2 H+ + 2 UDP + {[galactosyl-(1,4)-N-Acetyl-glucosaminyl-(1,2)-mannosyl-(1,3)-],[N-acetyl-glucosaminyl-(1,2)-mannosyl-(1,6)-]mannosyl-(1,4)-N-acetyl-glucosaminyl-(1,4)-[fucosyl-(1,6)]-N-acetyl-glucosaminyl}asparagine  (Golgi apparatus)
   Genes: (B4GALT5) or (B4GALT1) or (B4GALT2) or (B4GALT3) or (B4GALT2)

39. Beta-galactoside alpha-2,6-sialyltransferase (S26Tg)
   2 CMP-N-acetyl-beta-neuraminate(2-) + {[galactosyl-(1,4)-N-Acetyl-glucosaminyl-(1,2)-mannosyl-(1,3)-],[N-acetyl-glucosaminyl-(1,2)-mannosyl-(1,6)-]mannosyl-(1,4)-N-acetyl-glucosaminyl-(1,4)-[fucosyl-(1,6)]-N-acetyl-glucosaminyl}asparagine => 2 H+ + 2 CMP + PA6  (Golgi apparatus)
   Genes: (ST6GAL1) or (ST6GAL1) or (ST6GAL1)

40. Alpha-1,3-mannosyl-glycoprotein 4-beta-N-acetylglucosaminyltransferase (M13N4Tg)
   UDP-N-acetyl-D-glucosamine + ((N-acetyl-D-glucosaminyl)2-(alpha-D-mannosyl)2-beta-D-mannosyl-diacetylchitobiosyl)-L-asparagine (protein) => H+ + UDP + ((N-acetyl-D-glucosaminyl)3-(alpha-D-mannosyl)2-beta-D-mannosyl-diacetylchitobiosyl)-L-asparagine (protein)  (Golgi apparatus)
   Genes: (MGAT4A) or (MGAT4B) or (MGAT4B)

41. Alpha-1,6-mannosyl-glycoprotein 6-beta-N-acetylglucosaminyltransferase (M16N6Tg)
   UDP-N-acetyl-D-glucosamine + ((N-acetyl-D-glucosaminyl)3-(alpha-D-mannosyl)2-beta-D-mannosyl-diacetylchitobiosyl)-L-asparagine (protein) => H+ + UDP + ((N-acetyl-D-glucosaminyl)4-(alpha-D-mannosyl)2-beta-D-mannosyl-diacetylchitobiosyl)-L-asparagine (protein)  (Golgi apparatus)
   Genes: MGAT5

42. Alpha-1,6-mannosyl-glycoprotein 4-beta-N-acetylglucosaminyltransferase (M16N4Tg)
   UDP-N-acetyl-D-glucosamine + ((N-acetyl-D-glucosaminyl)4-(alpha-D-mannosyl)2-beta-D-mannosyl-diacetylchitobiosyl)-L-asparagine (protein) => H+ + UDP + ((N-acetyl-D-glucosaminyl)5-(alpha-D-mannosyl)2-beta-D-mannosyl-diacetylchitobiosyl)-L-asparagine (protein)  (Golgi apparatus)

43. Beta-1,4-mannosyl-glycoprotein 4-beta-N-acetylglucosaminyltransferase (M14NTg)
   UDP-N-acetyl-D-glucosamine + ((N-acetyl-D-glucosaminyl)2-(alpha-D-mannosyl)2-beta-D-mannosyl-diacetylchitobiosyl)-L-asparagine (protein) => H+ + UDP + N-Acetyl-beta-D-glucosaminyl-1,2-alpha-D-mannosyl-1,3-(N-acetyl-beta-D-glucosaminyl-1,2-alpha-D-mannosyl-1,6)-(N-acetyl-beta-D-glucosaminyl-1,4)-beta-D-mannosyl-1,4-N-acetyl-beta-D-glucosaminyl-R  (Golgi apparatus)
   Genes: MGAT3

44. Mannosyl-oligosaccharide 1,2-alpha-mannosidase, Golgi apparatus (MM7Cag)
   H2O + (alpha-D-mannosyl)7-beta-D-mannosyl-diacetylchitobiosyl-L-asparagine, isoform A (protein) => (alpha-D-mannosyl)6-beta-D-mannosyl-diacetylchitobiosyl-L-asparagine (protein) + D-Mannose  (Golgi apparatus)
   Genes: (MAN1A1) or (MAN1C1) or (MAN1A2)

45. Mannosyl-oligosaccharide 1,2-alpha-mannosidase, Golgi apparatus (MM6bg)
   H2O + (alpha-D-mannosyl)6-beta-D-mannosyl-diacetylchitobiosyl-L-asparagine (protein) => D-Mannose + (alpha-D-mannosyl)5-beta-D-mannosyl-diacetylchitobiosyl-L-asparagine (protein)  (Golgi apparatus)
   Genes: (MAN1A1) or (MAN1C1) or (MAN1A2)

46. Mannosyl-oligosaccharide glucosidase, endoplasmic reticulum (MG1er)
   H2O + (alpha-D-Glucosyl)3-(alpha-D-mannosyl)8-beta-D-mannosyl-diacetylchitobiosyl-L-asparagine (protein) => D-glucose + (alpha-D-Glucosyl)2-(alpha-D-mannosyl)8-beta-D-mannosyl-diacetylchitobiosyl-L-asparagine (protein)  (endoplasmic reticulum)
   Genes: MOGS

47. G2m8masn transport from endoplasmic reticulum to Golgi apparatus (G2M8MASNterg)
   (alpha-D-Glucosyl)2-(alpha-D-mannosyl)8-beta-D-mannosyl-diacetylchitobiosyl-L-asparagine (protein) [endoplasmic reticulum] => (alpha-D-Glucosyl)2-(alpha-D-mannosyl)8-beta-D-mannosyl-diacetylchitobiosyl-L-asparagine (protein) [Golgi apparatus]

48. Endomannosidase (glc2man-producing), Golgi apparatus (ENMAN2g)
   H2O + (alpha-D-Glucosyl)2-(alpha-D-mannosyl)8-beta-D-mannosyl-diacetylchitobiosyl-L-asparagine (protein) => (alpha-D-mannosyl)7-beta-D-mannosyl-diacetylchitobiosyl-L-asparagine, isoform A (protein) + (2)[glucose-1,3]-mannose oligosaccharide  (Golgi apparatus)

49. Mannosyl-oligosaccharide glucosidase, endoplasmic reticulum (MG2er)
   H2O + (alpha-D-Glucosyl)2-(alpha-D-mannosyl)8-beta-D-mannosyl-diacetylchitobiosyl-L-asparagine (protein) => D-glucose + (alpha-D-Glucosyl)-(alpha-D-mannosyl)8-beta-D-mannosyl-diacetylchitobiosyl-L-asparagine (protein)  (endoplasmic reticulum)

50. G1m8masn transport from endoplasmic reticulum to Golgi apparatus (G1M8MASNterg)
   (alpha-D-Glucosyl)-(alpha-D-mannosyl)8-beta-D-mannosyl-diacetylchitobiosyl-L-asparagine (protein) [endoplasmic reticulum] => (alpha-D-Glucosyl)-(alpha-D-mannosyl)8-beta-D-mannosyl-diacetylchitobiosyl-L-asparagine (protein) [Golgi apparatus]

51. Endomannosidase (glc1man-producing), Golgi apparatus (ENMAN1g)
   H2O + (alpha-D-Glucosyl)-(alpha-D-mannosyl)8-beta-D-mannosyl-diacetylchitobiosyl-L-asparagine (protein) => (alpha-D-mannosyl)7-beta-D-mannosyl-diacetylchitobiosyl-L-asparagine, isoform A (protein) + glucose-1,3-mannose oligosaccharide  (Golgi apparatus)

52. Mannosidase I, endoplasmic reticulum (g1m7masnB-producing) (MAN1_7Ber)
   H2O + (alpha-D-Glucosyl)-(alpha-D-mannosyl)8-beta-D-mannosyl-diacetylchitobiosyl-L-asparagine (protein) => glucosyl-(alpha-D-mannosyl)7-beta-D-mannosyl-diacetylchitobiosyl-L-asparagine, isoform B (protein) + D-Mannose  (endoplasmic reticulum)
   Genes: MAN1B1

53. G1m7masnC endoplasmic reticulum to Golgi transport (G1M7MASNBterg)
   glucosyl-(alpha-D-mannosyl)7-beta-D-mannosyl-diacetylchitobiosyl-L-asparagine, isoform B (protein) [endoplasmic reticulum] => glucosyl-(alpha-D-mannosyl)7-beta-D-mannosyl-diacetylchitobiosyl-L-asparagine, isoform B (protein) [Golgi apparatus]

54. Endomannosidase (m6masnB2-producing), Golgi apparatus (ENMAN5g)
   H2O + glucosyl-(alpha-D-mannosyl)7-beta-D-mannosyl-diacetylchitobiosyl-L-asparagine, isoform B (protein) => glucose-1,3-mannose oligosaccharide + (alpha-D-mannosyl)6-beta-D-mannosyl-diacetylchitobiosyl-L-asparagine (protein)  (Golgi apparatus)

55. Mannosyl-oligosaccharide 1,2-alpha-mannosidase, Golgi apparatus (MM6B1bg)
   H2O + (alpha-D-mannosyl)6-beta-D-mannosyl-diacetylchitobiosyl-L-asparagine (protein) => (alpha-D-mannosyl)5-beta-D-mannosyl-diacetylchitobiosyl-L-asparagine (protein) + D-Mannose  (Golgi apparatus)
   Genes: (MAN1A2) or (MAN1C1) or (MAN1A1)

56. Mannosyl-oligosaccharide 1,2-alpha-mannosidase, Golgi apparatus (MM5bg)
   H2O + (alpha-D-mannosyl)5-beta-D-mannosyl-diacetylchitobiosyl-L-asparagine (protein) => D-Mannose + (alpha-D-mannosyl)4-beta-D-mannosyl-diacetylchitobiosyl-L-asparagine (protein)  (Golgi apparatus)
   Genes: (MAN1A1) or (MAN1C1) or (MAN1A2)

57. Mannosyl-oligosaccharide 1,2-alpha-mannosidase, Golgi apparatus (MM6B2g)
   H2O + (alpha-D-mannosyl)6-beta-D-mannosyl-diacetylchitobiosyl-L-asparagine (protein) => D-Mannose + (alpha-D-mannosyl)5-beta-D-mannosyl-diacetylchitobiosyl-L-asparagine (protein)  (Golgi apparatus)
   Genes: (MAN1A1) or (MAN1C1) or (MAN1A2)

58. Mannosyl-oligosaccharide 1,2-alpha-mannosidase, Golgi apparatus (MM5cg)
   H2O + (alpha-D-mannosyl)5-beta-D-mannosyl-diacetylchitobiosyl-L-asparagine (protein) => D-Mannose + (alpha-D-mannosyl)4-beta-D-mannosyl-diacetylchitobiosyl-L-asparagine (protein)  (Golgi apparatus)
   Genes: (MAN1A1) or (MAN1C1) or (MAN1A2)

59. Mannosidase II, endoplasmic reticulum (g1m6masnB1-producing) (MAN2_6B1er)
   H2O + glucosyl-(alpha-D-mannosyl)7-beta-D-mannosyl-diacetylchitobiosyl-L-asparagine, isoform B (protein) => glucosyl-(alpha-D-mannosyl)6-beta-D-mannosyl-diacetylchitobiosyl-L-asparagine (protein) + D-Mannose  (endoplasmic reticulum)

60. G1m6masnB1 endoplasmic reticulum to Golgi transport (G1M6MASNB1terg)
   glucosyl-(alpha-D-mannosyl)6-beta-D-mannosyl-diacetylchitobiosyl-L-asparagine (protein) [endoplasmic reticulum] => glucosyl-(alpha-D-mannosyl)6-beta-D-mannosyl-diacetylchitobiosyl-L-asparagine (protein) [Golgi apparatus]

61. Endomannosidase (m5masnB1-producing), Golgi apparatus (ENMAN6g)
   H2O + glucosyl-(alpha-D-mannosyl)6-beta-D-mannosyl-diacetylchitobiosyl-L-asparagine (protein) => glucose-1,3-mannose oligosaccharide + (alpha-D-mannosyl)5-beta-D-mannosyl-diacetylchitobiosyl-L-asparagine (protein)  (Golgi apparatus)

62. Mannosidase II, endoplasmic reticulum (g1m7masnC-producing) (MAN2_7Cer)
   H2O + (alpha-D-Glucosyl)-(alpha-D-mannosyl)8-beta-D-mannosyl-diacetylchitobiosyl-L-asparagine (protein) => glucosyl-(alpha-D-mannosyl)7-beta-D-mannosyl-diacetylchitobiosyl-L-asparagine, isoform C (protein) + D-Mannose  (endoplasmic reticulum)

63. G1m7masnC endoplasmic reticulum to Golgi transport (G1M7MASNCterg)
   glucosyl-(alpha-D-mannosyl)7-beta-D-mannosyl-diacetylchitobiosyl-L-asparagine, isoform C (protein) [endoplasmic reticulum] => glucosyl-(alpha-D-mannosyl)7-beta-D-mannosyl-diacetylchitobiosyl-L-asparagine, isoform C (protein) [Golgi apparatus]

64. Endomannosidase (m6masnC-producing), Golgi apparatus (ENMAN4g)
   H2O + glucosyl-(alpha-D-mannosyl)7-beta-D-mannosyl-diacetylchitobiosyl-L-asparagine, isoform C (protein) => glucose-1,3-mannose oligosaccharide + (alpha-D-mannosyl)6-beta-D-mannosyl-diacetylchitobiosyl-L-asparagine (protein)  (Golgi apparatus)

65. Mannosidase I, endoplasmic reticulum (g1m6masnB1-producing) (MAN1_6B1er)
   H2O + glucosyl-(alpha-D-mannosyl)7-beta-D-mannosyl-diacetylchitobiosyl-L-asparagine, isoform C (protein) => glucosyl-(alpha-D-mannosyl)6-beta-D-mannosyl-diacetylchitobiosyl-L-asparagine (protein) + D-Mannose  (endoplasmic reticulum)
   Genes: MAN1B1

66. Mannosyl-oligosaccharide glucosidase, endoplasmic reticulum (MG3er)
   H2O + (alpha-D-Glucosyl)-(alpha-D-mannosyl)8-beta-D-mannosyl-diacetylchitobiosyl-L-asparagine (protein) => D-glucose + (alpha-D-mannosyl)8-beta-D-mannosyl-diacetylchitobiosyl-L-asparagine (protein)  (endoplasmic reticulum)

67. M8masn transport from ER to Golgi apparatus (M8MASNterg)
   (alpha-D-mannosyl)8-beta-D-mannosyl-diacetylchitobiosyl-L-asparagine (protein) [endoplasmic reticulum] => (alpha-D-mannosyl)8-beta-D-mannosyl-diacetylchitobiosyl-L-asparagine (protein) [Golgi apparatus]

68. Mannosyl-oligosaccharide 1,2-alpha-mannosidase, Golgi apparatus (MM8Ag)
   H2O + (alpha-D-mannosyl)8-beta-D-mannosyl-diacetylchitobiosyl-L-asparagine (protein) => (alpha-D-mannosyl)7-beta-D-mannosyl-diacetylchitobiosyl-L-asparagine, isoform A (protein) + D-Mannose  (Golgi apparatus)
   Genes: (MAN1A1) or (MAN1C1) or (MAN1A2)

69. Mannosyl-oligosaccharide 1,2-alpha-mannosidase, Golgi apparatus (MM8Cg)
   H2O + (alpha-D-mannosyl)8-beta-D-mannosyl-diacetylchitobiosyl-L-asparagine (protein) => D-Mannose + (alpha-D-mannosyl)7-beta-D-mannosyl-diacetylchitobiosyl-L-asparagine, isoform C (protein)  (Golgi apparatus)
   Genes: (MAN1C1) or (MAN1A2) or (MAN1A1)

70. Mannosyl-oligosaccharide 1,2-alpha-mannosidase, Golgi apparatus (MM7Cbg)
   H2O + (alpha-D-mannosyl)7-beta-D-mannosyl-diacetylchitobiosyl-L-asparagine, isoform C (protein) => (alpha-D-mannosyl)6-beta-D-mannosyl-diacetylchitobiosyl-L-asparagine (protein) + D-Mannose  (Golgi apparatus)
   Genes: (MAN1C1) or (MAN1A2) or (MAN1A1)

71. Mannosyl-oligosaccharide 1,2-alpha-mannosidase, endoplasmic reticulum (MM8Ber)
   H2O + (alpha-D-mannosyl)8-beta-D-mannosyl-diacetylchitobiosyl-L-asparagine (protein) => (alpha-D-mannosyl)7-beta-D-mannosyl-diacetylchitobiosyl-L-asparagine, isoform B (protein) + D-Mannose  (endoplasmic reticulum)
   Genes: MAN1B1

72. M7masnB transport from endoplasmic reticulum to Golgi apparatus (M7MASNBterg)
   (alpha-D-mannosyl)7-beta-D-mannosyl-diacetylchitobiosyl-L-asparagine, isoform B (protein) [endoplasmic reticulum] => (alpha-D-mannosyl)7-beta-D-mannosyl-diacetylchitobiosyl-L-asparagine, isoform B (protein) [Golgi apparatus]

73. Mannosyl-oligosaccharide 1,2-alpha-mannosidase, Golgi apparatus (MM7B1g)
   H2O + (alpha-D-mannosyl)7-beta-D-mannosyl-diacetylchitobiosyl-L-asparagine, isoform B (protein) => D-Mannose + (alpha-D-mannosyl)6-beta-D-mannosyl-diacetylchitobiosyl-L-asparagine (protein)  (Golgi apparatus)
   Genes: (MAN1C1) or (MAN1A2) or (MAN1A1)

74. Mannosyl-oligosaccharide 1,2-alpha-mannosidase, Golgi apparatus (MM6B1ag)
   H2O + (alpha-D-mannosyl)6-beta-D-mannosyl-diacetylchitobiosyl-L-asparagine (protein) => (alpha-D-mannosyl)5-beta-D-mannosyl-diacetylchitobiosyl-L-asparagine (protein) + D-Mannose  (Golgi apparatus)
   Genes: (MAN1C1) or (MAN1A2) or (MAN1A1)

75. Mannosyl-oligosaccharide 1,2-alpha-mannosidase, Golgi apparatus (MM7B2g)
   H2O + (alpha-D-mannosyl)7-beta-D-mannosyl-diacetylchitobiosyl-L-asparagine, isoform B (protein) => (alpha-D-mannosyl)6-beta-D-mannosyl-diacetylchitobiosyl-L-asparagine (protein) + D-Mannose  (Golgi apparatus)
   Genes: (MAN1A1) or (MAN1C1) or (MAN1A2)

76. Dolichyl-phosphate-mannose-glycolipid alpha-mannosyltransferase (liver) (DOLPMT2_Ler)
   0.1 Dolichyl phosphate D-mannose, human liver homolog + 0.1 (alpha-D-Mannosyl)5-beta-D-mannosyl-diacetylchitobiosyldiphosphodolichol, human liver homolog => H+ + 0.1 dolichyl phosphate(2-) + 0.1 (alpha-D-Mannosyl)6-beta-D-mannosyl-diacetylchitobiosyldiphosphodolichol, human liver homolog  (endoplasmic reticulum)

77. Dolichyl-phosphate-mannose-glycolipid alpha-mannosyltransferase (liver) (DOLPMT3_Ler)
   0.1 Dolichyl phosphate D-mannose, human liver homolog + 0.1 (alpha-D-Mannosyl)6-beta-D-mannosyl-diacetylchitobiosyldiphosphodolichol, human liver homolog => H+ + 0.1 dolichyl phosphate(2-) + 0.1 (alpha-D-Mannosyl)7-beta-D-mannosyl-diacetylchitobiosyldiphosphodolichol, human liver homolog  (endoplasmic reticulum)
   Genes: ALG12

78. Dolichyl-phosphate-mannose-glycolipid alpha-mannosyltransferase (liver) (DOLPMT4_Ler)
   0.1 Dolichyl phosphate D-mannose, human liver homolog + 0.1 (alpha-D-Mannosyl)7-beta-D-mannosyl-diacetylchitobiosyldiphosphodolichol, human liver homolog => H+ + 0.1 dolichyl phosphate(2-) + 0.1 (alpha-D-Mannosyl)8-beta-D-mannosyl-diacetylchitobiosyldiphosphodolichol, human liver homolog  (endoplasmic reticulum)

79. Geranylgeranyltransferase (uterus) (GGT_U)
   16.5 Isopentenyl diphosphate + trans,trans,cis-Geranylgeranyl diphosphate => 16.5 Diphosphate + 0.1 Dehydrodolichol diphosphate, human uterine homolog  (cytosol)

80. Dehydrodolichol diphosphate phosphatase (uterus) (DEDOLP1_U)
   H2O + 0.1 Dehydrodolichol diphosphate, human uterine homolog => H+ + phosphate + 0.1 Dehydrodolichol phosphate, human uterine homolog  (cytosol)

81. Dehydrodolichol phosphate phosphatase (uterus) (DEDOLP2_U)
   H2O + 0.1 Dehydrodolichol phosphate, human uterine homolog => phosphate + 0.1 Dehydrodolichol, human uterine homolog  (cytosol)

82. Dehydrodolichol reductase (uterus) (DEDOLR_U)
   H+ + NADPH + 0.1 Dehydrodolichol, human uterine homolog => NADP+ + 0.1 Dolichol, human uterine homolog  (cytosol)

83. Dolichol diffusion, human (uterus) (DOLICHOL_Uter)
   0.1 Dolichol, human uterine homolog [endoplasmic reticulum] <=> 0.1 Dolichol, human uterine homolog [cytosol]

84. Dolichol kinase, human (uterus) (DOLK_U)
   CTP + 0.1 Dolichol, human uterine homolog => H+ + CDP + 0.1 dolichyl phosphate(2-)  (cytosol)

85. Dolichyl-phosphate D-mannosyltransferase (uterus) (DOLPMT_U)
   GDP-D-mannose + 0.1 dolichyl phosphate(2-) => GDP + 0.1 Dolichyl phosphate D-mannose, human uterine homolog  (cytosol)
   Genes: (DPM3 and DPM2 and DPM1) or (DPM2 and DPM3 and DPM1) or (DPM2 and DPM3 and DPM1) or (DPM3 and DPM2 and DPM1)

86. Dolichol-phosphate mannose flippase (uterus) (DOLMANP_Uter)
   0.1 Dolichyl phosphate D-mannose, human uterine homolog [cytosol] => 0.1 Dolichyl phosphate D-mannose, human uterine homolog [endoplasmic reticulum]

87. Dolichyl-phosphate-mannose-glycolipid alpha-mannosyltransferase (uterus) (DOLPMT1_Uer)
   0.1 Dolichyl phosphate D-mannose, human uterine homolog + 0.1 (alpha-D-Mannosyl)4-beta-D-mannosyl-diacetylchitobiosyldiphosphodolichol, human uterine homolog => H+ + 0.1 dolichyl phosphate(2-) + 0.1 (alpha-D-Mannosyl)5-beta-D-mannosyl-diacetylchitobiosyldiphosphodolichol, human uterine homolog  (endoplasmic reticulum)
   Genes: (ALG3) or (ALG3) or (ALG3) or (ALG3)

88. Dolichol-phosphate phosphohydrolase, human (uterus) (DOLPH_Uer)
   H2O + 0.1 dolichyl phosphate(2-) => phosphate + 0.1 Dolichol, human uterine homolog  (endoplasmic reticulum)

89. Dolichol phosphate flippase (uterus) (DOLP_Uter)
   0.1 dolichyl phosphate(2-) [endoplasmic reticulum] => 0.1 dolichyl phosphate(2-) [cytosol]

90. UDP-GlcNAc:dolichol-phosphate GlcNAc phosphotransferase (uterus) (GLCNACPT_U)
   0.1 dolichyl phosphate(2-) + UDP-N-acetyl-D-glucosamine => UMP + 0.1 N-Acetyl-D-glucosaminyldiphosphodolichol, human uterine homolog  (cytosol)
   Genes: (DPAGT1) or (DPAGT1)

91. UDP-GlcNAc:N-acetyl-D-glucosaminyl diphosphodolichol N-acetyl-D-glucosaminyltransferase (uterus) (GLCNACT_U)
   UDP-N-acetyl-D-glucosamine + 0.1 N-Acetyl-D-glucosaminyldiphosphodolichol, human uterine homolog => H+ + UDP + 0.1 N,N-Diacetylchitobiosyldiphosphodolichol, human uterine homolog  (cytosol)

92. GDPmannose:chitobiosyldiphosphodolichol beta-D-mannosyltransferase (uterus) (BDMT_U)
   GDP-D-mannose + 0.1 N,N-Diacetylchitobiosyldiphosphodolichol, human uterine homolog => H+ + GDP + 0.1 beta-D-Mannosyldiacetylchitobiosyldiphosphodolichol, human uterine homolog  (cytosol)
   Genes: ALG1

93. Glycolipid 1,3-alpha-D-mannosyltransferase (uterus) (G13MT_U)
   GDP-D-mannose + 0.1 beta-D-Mannosyldiacetylchitobiosyldiphosphodolichol, human uterine homolog => H+ + GDP + 0.1 alpha-D-mannosyl-beta-D-mannosyl-diacylchitobiosyldiphosphodolichol, human uterine homolog  (cytosol)
   Genes: (ALG2) or (ALG2)

94. Glycolipid 1,6-alpha-D-mannosyltransferase (uterus) (G16MT_U)
   GDP-D-mannose + 0.1 alpha-D-mannosyl-beta-D-mannosyl-diacylchitobiosyldiphosphodolichol, human uterine homolog => H+ + GDP + 0.1 (alpha-D-mannosyl)2-beta-D-mannosyl-diacetylchitobiosyldiphosphodolichol, human uterine homolog  (cytosol)

95. Glycolipid 1,2-alpha-D-mannosyltransferase (uterus) (G12MT1_U)
   GDP-D-mannose + 0.1 (alpha-D-mannosyl)2-beta-D-mannosyl-diacetylchitobiosyldiphosphodolichol, human uterine homolog => H+ + GDP + 0.1 (alpha-D-mannosyl)3-beta-D-mannosyl-diacetylchitodiphosphodolichol, human uterine homolog  (cytosol)

96. Glycolipid 1,2-alpha-D-mannosyltransferase (uterus) (G12MT2_U)
   GDP-D-mannose + 0.1 (alpha-D-mannosyl)3-beta-D-mannosyl-diacetylchitodiphosphodolichol, human uterine homolog => H+ + GDP + 0.1 (alpha-D-Mannosyl)4-beta-D-mannosyl-diacetylchitobiosyldiphosphodolichol, human uterine homolog  (cytosol)

97. M4mpdol flippase (M4MPDOL_Uter)
   (alpha-D-Mannosyl)4-beta-D-mannosyl-diacetylchitobiosyldiphosphodolichol, human uterine homolog [cytosol] => (alpha-D-Mannosyl)4-beta-D-mannosyl-diacetylchitobiosyldiphosphodolichol, human uterine homolog [endoplasmic reticulum]

98. UDPglucose:dolichyl-phosphate beta-D-glucosyltransferase (uterus) (UDPDOLPT_U)
   0.1 dolichyl phosphate(2-) + UDPglucose => UDP + 0.1 Dolichyl beta-D-glucosyl phosphate, human uterine homolog  (cytosol)
   Genes: ALG5

99. Dolichyl beta-D-glucosyl phosphate flippase (uterus) (DOLGLCP_Uter)
   0.1 Dolichyl beta-D-glucosyl phosphate, human uterine homolog [cytosol] => 0.1 Dolichyl beta-D-glucosyl phosphate, human uterine homolog [endoplasmic reticulum]

100. Dolichyl-beta-D-glucosyl-phosphate dolichylphosphohydrolase (uterus) (DOLGPP_Uer)
   H2O + 0.1 Dolichyl beta-D-glucosyl phosphate, human uterine homolog => H+ + 0.1 dolichyl phosphate(2-) + D-glucose  (endoplasmic reticulum)

101. Dolichyl-phosphate-glucose-glycolipid alpha-glucosyltransferase (uterus) (DOLPGT1_Uer)
   0.1 Dolichyl beta-D-glucosyl phosphate, human uterine homolog + 0.1 (alpha-D-Mannosyl)8-beta-D-mannosyl-diacetylchitobiosyldiphosphodolichol, human uterine homolog => H+ + 0.1 dolichyl phosphate(2-) + 0.1 alpha-D-Glucosyl-(alpha-D-mannosyl)8-beta-D-mannosyl-diacetylchitobiosyldiphosphodolichol, human uterine homolog  (endoplasmic reticulum)
   Genes: ALG6

102. Dolichyl-phosphate-glucose-glycolipid alpha-glucosyltransferase (uterus) (DOLPGT2_Uer)
   0.1 Dolichyl beta-D-glucosyl phosphate, human uterine homolog + 0.1 alpha-D-Glucosyl-(alpha-D-mannosyl)8-beta-D-mannosyl-diacetylchitobiosyldiphosphodolichol, human uterine homolog => H+ + 0.1 dolichyl phosphate(2-) + 0.1 (alpha-D-Glucosyl)2-(alpha-D-mannosyl)8-beta-D-mannosyl-diacetylchitobiosyldiphosphodolichol, human uterine homolog  (endoplasmic reticulum)
   Genes: (ALG8) or (ALG8) or (ALG8)

103. Dolichyl-phosphate-glucose-glycolipid alpha-glucosyltransferase (uterus) (DOLPGT3_Uer)
   0.1 Dolichyl beta-D-glucosyl phosphate, human uterine homolog + 0.1 (alpha-D-Glucosyl)2-(alpha-D-mannosyl)8-beta-D-mannosyl-diacetylchitobiosyldiphosphodolichol, human uterine homolog => H+ + 0.1 dolichyl phosphate(2-) + 0.1 (alpha-D-Glucosyl)3-(alpha-D-mannosyl)8-beta-D-mannosyl-diacetylchitobiosyldiphosphodolichol, human uterine homolog  (endoplasmic reticulum)
   Genes: ALG10

104. Dolichyl-diphosphooligosaccharide:protein-L-asparagine oligopolysaccharidotransferase (uterus) (DOLASNT_Uer)
   protein-linked asparagine residue (N-glycosylation site) + 0.1 (alpha-D-Glucosyl)3-(alpha-D-mannosyl)8-beta-D-mannosyl-diacetylchitobiosyldiphosphodolichol, human uterine homolog => H+ + (alpha-D-Glucosyl)3-(alpha-D-mannosyl)8-beta-D-mannosyl-diacetylchitobiosyl-L-asparagine (protein) + 0.1 Dolichol diphosphate, human uterine homolog  (endoplasmic reticulum)
   Genes: RPN2 and DDOST and RPN1 and DAD1

105. Dolichyl-diphosphate phosphohydrolase, human (uterus) (DOLDPP_Uer)
   H2O + 0.1 Dolichol diphosphate, human uterine homolog => H+ + 0.1 dolichyl phosphate(2-) + phosphate  (endoplasmic reticulum)
   Genes: DOLPP1

106. Dolichyl-phosphate-mannose-glycolipid alpha-mannosyltransferase (uterus) (DOLPMT2_Uer)
   0.1 Dolichyl phosphate D-mannose, human uterine homolog + 0.1 (alpha-D-Mannosyl)5-beta-D-mannosyl-diacetylchitobiosyldiphosphodolichol, human uterine homolog => H+ + 0.1 dolichyl phosphate(2-) + 0.1 (alpha-D-Mannosyl)6-beta-D-mannosyl-diacetylchitobiosyldiphosphodolichol, human uterine homolog  (endoplasmic reticulum)

107. Dolichyl-phosphate-mannose-glycolipid alpha-mannosyltransferase (uterus) (DOLPMT3_Uer)
   0.1 Dolichyl phosphate D-mannose, human uterine homolog + 0.1 (alpha-D-Mannosyl)6-beta-D-mannosyl-diacetylchitobiosyldiphosphodolichol, human uterine homolog => H+ + 0.1 dolichyl phosphate(2-) + 0.1 (alpha-D-Mannosyl)7-beta-D-mannosyl-diacetylchitobiosyldiphosphodolichol, human uterine homolog  (endoplasmic reticulum)
   Genes: ALG12

108. Dolichyl-phosphate-mannose-glycolipid alpha-mannosyltransferase (uterus) (DOLPMT4_Uer)
   0.1 Dolichyl phosphate D-mannose, human uterine homolog + 0.1 (alpha-D-Mannosyl)7-beta-D-mannosyl-diacetylchitobiosyldiphosphodolichol, human uterine homolog => H+ + 0.1 dolichyl phosphate(2-) + 0.1 (alpha-D-Mannosyl)8-beta-D-mannosyl-diacetylchitobiosyldiphosphodolichol, human uterine homolog  (endoplasmic reticulum)

Genes: ALG1, RPN2, DDOST, RPN1, DAD1, DOLPP1, ALG6, ALG8, ALG10, ALG3, ALG12, DPM3, DPM2, DPM1, FUT8, ALG2, B4GALT5, B4GALT1, B4GALT2, B4GALT3, DPAGT1, MAN2A1, MAN2A2, MGAT1, MGAT4A, MGAT4B, MGAT3, MGAT5, MGAT2, MAN1B1, MOGS, MAN1A1, MAN1C1, MAN1A2, ST6GAL1, ALG5